One subsystem of Published model iAbaylyiV4, a genome-scale metabolic model of Acinetobacter baylyi ADP1: 1 reaction and 1 gene.
The model file names no subsystems; reactions are grouped by the subsystem or pathway that their identifiers have in BiGG, VMH, KEGG or MetaCyc, so a group may be only a fragment of its pathway.

reaction | equation | compartment | EC | gene rule | PMID
ribokinase | atp + ribose => adp + ribose-5-phosphate | cytosol | - | rbsK | -

Subsystem: ribose phosphorylation